atrazine degradation I (aerobic) in an organism or community that the file does not name
Subsystem of Leptolyngbya_sp.O-77 (paromita98/RECONSTRUCTION-OF-GENOME-SCALE-METABOLIC-MODEL), a genome-scale metabolic model of an organism or community that the file does not name. It holds 5 reactions and 1 gene.

1. Atrazine chlorohydrolase (rxn06933_c0), EC 3.8.1.8
   H2O + Atrazine ⇌ H+ + Hydroxyatrazine + Cl-  (cytosol)
   Genes: NZ_AP017367_1_2774577_2773213
   KEGG R05558; MetaNetX MNXR96141

2. 4-(ethylamino)-2-hydroxy-6-(isopropylamino)-1,3,5-triazine ethylaminohydrolase (rxn07177_c0), EC 3.5.4.43
   H2O + 2-Chloro-4-hydroxy-6-amino-1,3,5-triazine ⇌ H+ + Ammelide + Cl-  (cytosol)
   Genes: NZ_AP017367_1_2774577_2773213
   MetaNetX MNXR110686

3. N-isopropylammelide isopropylaminohydrolase (rxn04776_c0), EC 3.5.4.42
   H2O + H+ + Ammelide ⇌ NH3 + Cyanuric acid  (cytosol)
   MetaNetX MNXR110687

4. N-Isopropylammelide isopropylaminohydrolase (rxn03846_c0), EC 3.5.4.42
   H2O + H+ + N-Isopropylammelide ⇌ Cyanuric acid + 2-Propanamine  (cytosol)
   MetaNetX MNXR109680

5. 4-(Ethylamino)-2-hydroxy-6-(isopropylamino)-1,3,5-triazine ethylaminohydrolase (rxn03845_c0), EC 3.5.4.43
   H2O + H+ + Hydroxyatrazine ⇌ Ethylamine + N-Isopropylammelide  (cytosol)
   Genes: NZ_AP017367_1_2774577_2773213
   MetaNetX MNXR109679